Fructose and mannose metabolism in an organism or community that the file does not name
Subsystem of ST32123_grampos_2022gapclosed (jeremymchacon/comets_protocols), a genome-scale metabolic model of an organism or community that the file does not name. It holds 3 reactions and 7 genes.
The model file names no subsystems; reactions are grouped by the subsystem or pathway that their identifiers have in BiGG, VMH, KEGG or MetaCyc, so a group may be only a fragment of its pathway.

reaction | equation | compartment | EC | gene rule | PMID
FBA2: D Fructose 1 phosphate D glyceraldehyde 3 phosphate lyase | D-Fructose 1-phosphate <=> Dihydroxyacetone phosphate + D-Glyceraldehyde | cytosol | 4.1.2.13 | ST2782287525 | -
MAN1PT: Mannose 1 phosphate guanylyltransferase | GTP + H+ + D-Mannose 1-phosphate => GDP-D-mannose + Diphosphate | cytosol | 2.7.7.13 | G_ST2782288202 or ST2782290068 or ST2782290657 | -
SBTD_D2: D sorbitol dehydrogenase  D fructose producing | NAD+ + D-Sorbitol => D-Fructose + H+ + NADH | cytosol | 1.1.1.15 | G_ST2782287744 or ST2782288760 or ST2782289394 | -

Genes: ST2782287525, G_ST2782288202, ST2782290068, ST2782290657, G_ST2782287744, ST2782288760, ST2782289394